Ether lipid metabolism in Pedobacter saltans (strain ATCC 51119 / DSM 12145 / JCM 21818 / LMG 10337 / NBRC 100064 / NCIMB 13643)
Subsystem of Path2Models BMID000000140509, a genome-scale metabolic model of Pedobacter saltans (strain ATCC 51119 / DSM 12145 / JCM 21818 / LMG 10337 / NBRC 100064 / NCIMB 13643). It holds 2 reactions and 1 gene.
The model assigns no subsystems; reactions are grouped by the KEGG pathway of their KEGG reaction, so a group may be only a fragment of its pathway. Arrows are two-way because the pipeline did not curate directions.

1. Plasmenylethanolamine ethanolamine phosphohydrolase (MNXR17265_i), EC 3.1.4.3
   H(+) + phosphoethanolamine + 1-O-(alk-1-enyl)-2-O-acylglycerol <=> 1-(alk-1-enyl)-2-acyl-sn-glycero-3-phosphoethanolamine + H2O  (intracellular)
   Genes: Pedsa_3462

2. R07384 (MNXR17268_i), EC 2.7.8.1
   H(+) + 1-(alk-1-enyl)-2-acyl-sn-glycero-3-phosphoethanolamine + CMP <=> 1-O-(alk-1-enyl)-2-O-acylglycerol + CDP-ethanolamine(1-)  (intracellular)
   Genes: Pedsa_3462